iJO1366b (jarlemag/Metabolic-network-analysis): Methionine Metabolism
Organism: Escherichia coli str. K-12 substr. MG1655
15 reactions and 15 genes.

1. homoserine O-succinyltransferase, EC 2.3.1.46
   L-Homoserine + Succinyl-CoA => Coenzyme A + O-Succinyl-L-homoserine  (cytoplasm)
   Genes: metA

2. O-succinylhomoserine lyase (L-cysteine), EC 4.2.99.9
   L-Cysteine + O-Succinyl-L-homoserine => L-Cystathionine + H+ + Succinate  (cytoplasm)
   Genes: metB

3. cystathionine b-lyase, EC 4.4.1.8
   L-Cystathionine + H2O => L-Homocysteine + Ammonium + Pyruvate  (cytoplasm)
   Genes: malY or metC

4. homocysteine S-methyltransferase, EC 2.1.1.10
   S-Adenosyl-L-methionine + L-Homocysteine => S-Adenosyl-L-homocysteine + H+ + L-Methionine  (cytoplasm)
   Genes: mmuM

5. S-adenosylhomocysteine nucleosidase, EC 3.2.2.9
   S-Adenosyl-L-homocysteine + H2O => Adenine + S-Ribosyl-L-homocysteine  (cytoplasm)
   Genes: mtn

6. S-ribosylhomocysteine cleavage enzyme, EC 4.4.1.21
   S-Ribosyl-L-homocysteine => 4,5-dihydroxy-2,3-pentanedione + L-Homocysteine  (cytoplasm)
   Genes: luxS

7. 4,5-dihydroxy-2,3-pentanedione cyclization (spontaneous)
   4,5-dihydroxy-2,3-pentanedione => (2R,4S)-2-methyl-2,4-dihydroxydihydrofuran-3-one  (cytoplasm)
   Genes: none (spontaneous)

8. (2R,4S)-2-methyl-2,3,3,4-tetrahydroxytetrahydrofuran synthesis (spontaneous)
   H2O + (2R,4S)-2-methyl-2,4-dihydroxydihydrofuran-3-one => (2R,4S)-2-methyl-2,3,3,4-tetrahydroxytetrahydrofuran  (cytoplasm)
   Genes: none (spontaneous)

9. Homocysteine Methyltransferase, EC 2.1.1.10
   L-Homocysteine + S-Methyl-L-methionine => H+ + 2 L-Methionine  (cytoplasm)
   Genes: mmuM

10. methionine adenosyltransferase, EC 2.5.1.6
   ATP + H2O + L-Methionine => S-Adenosyl-L-methionine + Phosphate + Diphosphate  (cytoplasm)
   Genes: metK

11. methionine oxidation (spontaneous)
   Hydrogen peroxide + L-Methionine => H2O + L-Methionine Sulfoxide  (cytoplasm)
   Genes: none (spontaneous)

12. L-methionine-S-oxide reductase, EC 1.8.4.5
   L-Methionine Sulfoxide + Reduced thioredoxin => H2O + L-Methionine + Oxidized thioredoxin  (cytoplasm)
   Genes: (msrA and trxC) or (msrA and trxA) or (bisC and trxC) or (bisC and trxA)

13. methionine oxidation 2 (spontaneous)
   Hydrogen peroxide + L-Methionine => H2O + L-methionine-R-sulfoxide  (cytoplasm)
   Genes: none (spontaneous)

14. L-methionine-R-sulfoxide reductase, EC 1.8.4.14
   L-methionine-R-sulfoxide + Reduced thioredoxin => H2O + L-Methionine + Oxidized thioredoxin  (cytoplasm)
   Genes: (msrB and trxC) or (msrB and trxA)

15. methionine synthase, EC 2.1.1.13
   5-Methyltetrahydrofolate + L-Homocysteine => H+ + L-Methionine + 5,6,7,8-Tetrahydrofolate  (cytoplasm)
   Genes: metH or metE

Genes: mtn, malY, metC, mmuM, metA, metK, metH, metE, msrA, trxC, trxA, bisC, msrB, luxS, metB